One subsystem of bin_41 (hariszaf/microbetag), a genome-scale metabolic model of an organism or community that the file does not name: 3 reactions and 5 genes.
The model file names no subsystems; reactions are grouped by the subsystem or pathway that their identifiers have in BiGG, VMH, KEGG or MetaCyc, so a group may be only a fragment of its pathway.

reaction | equation | compartment | EC | gene rule | PMID
Menaquinol oxidase  71 protons | 2 H+ [cytosol] + Menaquinol 7 [cytosol] + 0.5 O2 [cytosol] → H2O [cytosol] + 2 H+ [extracellular space] + Menaquinone 7 [cytosol] | several | - | bin_41_peg_1479 or (bin_41_peg_7992 and bin_41_peg_7993) | -
NADH dehydrogenase  Menaquinone 7  no proton | H+ + Menaquinone 7 + NADH → Menaquinol 7 + NAD+ | cytosol | - | bin_41_peg_5659 | -
Nitrate reductase | 2 H+ [cytosol] + Menaquinol 7 [cytosol] + Nitrate [cytosol] → H2O [cytosol] + 2 H+ [extracellular space] + Menaquinone 7 [cytosol] + Nitrite [cytosol] | several | - | bin_41_peg_1178 | -

Genes: bin_41_peg_1479, bin_41_peg_7992, bin_41_peg_7993, bin_41_peg_5659, bin_41_peg_1178

Subsystem: Membrane bioenergetics